One subsystem of Model Exported from COBRA Toolbox (emilpaulitz/PCM), a genome-scale metabolic model of an organism or community that the file does not name: 55 reactions and 52 genes.

reaction | equation | compartment | EC | gene rule | PMID
A-CoA carboxylase | Adenosine 5-triphosphate + [FA0705] CoA 2:0 [Acetyl coenzyme A] + Bicarbonate -> Adenosine 5-diphosphate + Orthophosphate + H+, proton + [FA0705] CoA 3:1;O2 [Malonyl-Coenzyme A] | chloroplast | 6.4.1.2 | (AtCg00500 and At2g38040 and At5g15530 and (lcl_NC_062966.1_prot_XP_047962599.1_2205 or lcl_NC_062967.1_prot_XP_047966308.1_8272 or lcl_NC_062967.1_prot_XP_047966309.1_8273 or lcl_NC_062967.1_prot_XP_047969487.1_5661)) or (AtCg00500 and At2g38040 and At5g16390 and (lcl_NC_062966.1_prot_XP_047962599.1_2205 or lcl_NC_062967.1_prot_XP_047966308.1_8272 or lcl_NC_062967.1_prot_XP_047966309.1_8273 or lcl_NC_062967.1_prot_XP_047969487.1_5661)) | -
enoyl-(acyl carrier protein) reductase | NADH + H+, proton + [FA0706] 4:1(2E)-acp [But-2-enoyl-(acyl-carrier-protein)] -> NAD+ + [FA0706] 4:0-acp [Butyryl-(acyl-carrier-protein)] | chloroplast | 1.3.1.9 | LOC125187061 or LOC125210931 or LOC125220956 | -
ketoacyl-(ACP) synthase I | H+, proton + Malonyl-acyl-carrier-protein + [FA0706] 4:0-acp [Butyryl-(acyl-carrier-protein)] -> CO2, carbon dioxide + holo-[acyl-carrier-protein] + [FA0706] 6:1;O-acp [3-Oxohexanoyl-(acyl-carrier-protein)] | chloroplast | 2.3.1.41 | LOC125191917 or LOC125215511 or LOC125215559 or LOC125216292 or LOC125216751 or lcl_NC_062967.1_prot_XP_047974474.1_3489 or lcl_NC_062969.1_prot_XP_047938515.1_652 or lcl_NC_062970.1_prot_XP_047945308.1_6094 or lcl_NC_062970.1_prot_XP_047945311.1_4649 | 21081696
malonyl-CoA:[acyl-carrier-protein] S-malonyltransferase | [FA0705] CoA 3:1;O2 [Malonyl-Coenzyme A] + holo-[acyl-carrier-protein] <-> CoA + Malonyl-acyl-carrier-protein | chloroplast | 2.3.1.39, 2.3.1.85, 2.3.1.86, 2.3.1.- | - | -
ketoacyl-(ACP) synthase I | H+, proton + Malonyl-acyl-carrier-protein + [FA0706] 6:0-acp [Hexanoyl-(acyl-carrier-protein)] -> CO2, carbon dioxide + holo-[acyl-carrier-protein] + [FA0706] 8:1;O-acp [3-Oxooctanoyl-(acyl-carrier-protein)] | chloroplast | 2.3.1.41 | LOC125191917 or LOC125215511 or LOC125215559 or LOC125216292 or LOC125216751 or lcl_NC_062967.1_prot_XP_047974474.1_3489 or lcl_NC_062969.1_prot_XP_047938515.1_652 or lcl_NC_062970.1_prot_XP_047945308.1_6094 or lcl_NC_062970.1_prot_XP_047945311.1_4649 | 21081696
Acyl-[acyl-carrier-protein]:malonyl-[acyl-carrier-protein] C-acyltransferase (decarboxylating) | H+, proton + Malonyl-acyl-carrier-protein + Acetyl-[acyl-carrier protein] <-> CO2, carbon dioxide + holo-[acyl-carrier-protein] + [FA0706] 4:0-acp [Acetoacetyl-(acyl-carrier-protein)] | chloroplast | 2.3.1.41 | LOC125191917 or LOC125215511 or LOC125215559 or LOC125216292 or LOC125216751 or lcl_NC_062967.1_prot_XP_047972902.1_4094 or lcl_NC_062967.1_prot_XP_047973923.1_7875 or lcl_NC_062967.1_prot_XP_047973924.1_7876 or lcl_NC_062967.1_prot_XP_047973925.1_7877 or lcl_NC_062967.1_prot_XP_047974474.1_3489 or lcl_NC_062969.1_prot_XP_047938515.1_652 or lcl_NC_062970.1_prot_XP_047945308.1_6094 or lcl_NC_062970.1_prot_XP_047945311.1_4649 or lcl_NC_062970.1_prot_XP_047951502.1_376 | -
3-oxoacyl-(acyl-carrier-protein) reductase | NADPH + H+, proton + [FA0706] 4:0-acp [Acetoacetyl-(acyl-carrier-protein)] -> NADP+ + [FA0706] 4:0;3OH-acp [(3R)-3-Hydroxybutanoyl-(acyl-carrier-protein)] | chloroplast | 1.1.1.100 | LOC125194286 or LOC125204184 or LOC125205729 or LOC125208874 | -
3-hydroxyacyl-(acyl-carrier-protein) dehydratase | [FA0706] 4:0;3OH-acp [(3R)-3-Hydroxybutanoyl-(acyl-carrier-protein)] -> H2O, water + [FA0706] 4:1(2E)-acp [But-2-enoyl-(acyl-carrier-protein)] | chloroplast | 4.2.1.59 | LOC125211668 or LOC125219044 or lcl_NC_062967.1_prot_XP_047967519.1_1956 or lcl_NC_062968.1_prot_XP_047976856.1_6622 or lcl_NC_062968.1_prot_XP_047981416.1_223 or lcl_NC_062968.1_prot_XP_047981418.1_222 | 19101548
acyl-ACP Thioesterase | H2O, water + [FA0706] 16:0-acp [Hexadecanoyl-[acyl-carrier-protein]] -> H+, proton + holo-[acyl-carrier-protein] + [FA0101] FA 16:0 | chloroplast | 3.1.2.14 | lcl_NC_062965.1_prot_XP_047954250.1_5335 | 12061798
enoyl-(acyl carrier protein) reductase | NADH + H+, proton + [FA0706] 6:1(2E)-acp [trans-Hex-2-enoyl-(acyl-carrier-protein)] -> NAD+ + [FA0706] 6:0-acp [Hexanoyl-(acyl-carrier-protein)] | chloroplast | 1.3.1.9 | LOC125187061 or LOC125210931 or LOC125220956 | -
enoyl-(acyl carrier protein) reductase | NADH + H+, proton + [FA0706] 8:1(2E)-acp [trans-Oct-2-enoyl-(acyl-carrier-protein)] -> NAD+ + [FA0706] 8:0-acp [Octanoyl-(acyl-carrier-protein)] | chloroplast | 1.3.1.9 | LOC125187061 or LOC125210931 or LOC125220956 | -
ketoacyl-(ACP) synthase I | H+, proton + Malonyl-acyl-carrier-protein + [FA0706] 8:0-acp [Octanoyl-(acyl-carrier-protein)] -> CO2, carbon dioxide + holo-[acyl-carrier-protein] + [FA0706] 10:1;O-acp [3-Oxodecanoyl-(acyl-carrier-protein)] | chloroplast | 2.3.1.41 | LOC125191917 or LOC125215511 or LOC125215559 or LOC125216292 or LOC125216751 or lcl_NC_062967.1_prot_XP_047974474.1_3489 or lcl_NC_062969.1_prot_XP_047938515.1_652 or lcl_NC_062970.1_prot_XP_047945308.1_6094 or lcl_NC_062970.1_prot_XP_047945311.1_4649 | 21081696
decanoyl-[acyl-carrier protein] hydrolase | H2O, water + [FA0706] 10:0-acp [Decanoyl-(acyl-carrier-protein)] <-> H+, proton + holo-[acyl-carrier-protein] + Decanoic acid | chloroplast | 3.1.2.21 | LOC125197186 | -
enoyl-(acyl carrier protein) reductase | NADH + H+, proton + [FA0706] 10:1(2E)-acp [10:1(2E)-acp [trans-Dec-2-enoyl-(acyl-carrier-protein)]] -> NAD+ + [FA0706] 10:0-acp [Decanoyl-(acyl-carrier-protein)] | chloroplast | 1.3.1.9 | LOC125187061 or LOC125210931 or LOC125220956 | -
ketoacyl-(ACP) synthase I | H+, proton + Malonyl-acyl-carrier-protein + [FA0706] 10:0-acp [Decanoyl-(acyl-carrier-protein)] -> CO2, carbon dioxide + holo-[acyl-carrier-protein] + [FA0706] 12:1;O-acp [3-Oxododecanoyl-(acyl-carrier-protein)] | chloroplast | 2.3.1.41 | LOC125191917 or LOC125215511 or LOC125215559 or LOC125216292 or LOC125216751 or lcl_NC_062967.1_prot_XP_047974474.1_3489 or lcl_NC_062969.1_prot_XP_047938515.1_652 or lcl_NC_062970.1_prot_XP_047945308.1_6094 or lcl_NC_062970.1_prot_XP_047945311.1_4649 | 21081696
dodecanoyl-[acyl-carrier-protein] hydrolase | H2O, water + [FA0706] 12:0-acp [Lauroyl-(acyl-carrier-protein)] <-> H+, proton + holo-[acyl-carrier-protein] + Dodecanoic acid | chloroplast | 3.1.2.21 | LOC125197186 or lcl_NC_062965.1_prot_XP_047954250.1_5335 | -
enoyl-(acyl carrier protein) reductase | NADH + H+, proton + [FA0706] 12:1(2E)-acp [trans-Dodec-2-enoyl-(acyl-carrier-protein)] -> NAD+ + [FA0706] 12:0-acp [Lauroyl-(acyl-carrier-protein)] | chloroplast | 1.3.1.9 | LOC125187061 or LOC125210931 or LOC125220956 | -
ketoacyl-(ACP) synthase I | H+, proton + Malonyl-acyl-carrier-protein + [FA0706] 12:0-acp [Lauroyl-(acyl-carrier-protein)] -> CO2, carbon dioxide + holo-[acyl-carrier-protein] + [FA0706] 14:1;O-acp [3-Oxotetradecanoyl-(acyl-carrier-protein)] | chloroplast | 2.3.1.41 | LOC125191917 or LOC125215511 or LOC125215559 or LOC125216292 or LOC125216751 or lcl_NC_062967.1_prot_XP_047974474.1_3489 or lcl_NC_062969.1_prot_XP_047938515.1_652 or lcl_NC_062970.1_prot_XP_047945308.1_6094 or lcl_NC_062970.1_prot_XP_047945311.1_4649 | 21081696
octanoyl-[acyl-carrier protein] hydrolase | H2O, water + [FA0706] 8:0-acp [Octanoyl-(acyl-carrier-protein)] <-> holo-[acyl-carrier-protein] + Octanoic acid | chloroplast | 3.1.2.21 | LOC125197186 | -
3-oxoacyl-(acyl-carrier-protein) reductase | NADPH + H+, proton + [FA0706] 14:1;O-acp [3-Oxotetradecanoyl-(acyl-carrier-protein)] -> NADP+ + [FA0706] 14:0;O-acp [(3R)-3-Hydroxytetradecanoyl-(acyl-carrier-protein)] | chloroplast | 1.1.1.100 | LOC125194286 or LOC125204184 or LOC125205729 or LOC125208874 | -
3-hydroxyacyl-(acyl-carrier-protein) dehydratase | [FA0706] 14:0;O-acp [(3R)-3-Hydroxytetradecanoyl-(acyl-carrier-protein)] -> H2O, water + [FA0706] 14:1(2E)-acp [trans-Tetradec-2-enoyl-(acyl-carrier-protein)] | chloroplast | 4.2.1.59 | LOC125211668 or LOC125219044 or lcl_NC_062967.1_prot_XP_047967519.1_1956 or lcl_NC_062968.1_prot_XP_047976856.1_6622 or lcl_NC_062968.1_prot_XP_047981416.1_223 or lcl_NC_062968.1_prot_XP_047981418.1_222 | 19101548
acyl-ACP Thioesterase | H2O, water + [FA0706] 18:0-acp [Stearoyl-(acyl-carrier-protein)] -> H+, proton + holo-[acyl-carrier-protein] + [FA0101] FA 18:0 | chloroplast | 3.1.2.14 | lcl_NC_062965.1_prot_XP_047954250.1_5335 | 12061798
enoyl-(acyl carrier protein) reductase | NADH + H+, proton + [FA0706] 14:1(2E)-acp [trans-Tetradec-2-enoyl-(acyl-carrier-protein)] -> NAD+ + [FA0706] 14:0-acp [Tetradecanoyl-(acyl-carrier-protein)] | chloroplast | 1.3.1.9 | LOC125187061 or LOC125210931 or LOC125220956 | -
ketoacyl-(ACP) synthase I | H+, proton + Malonyl-acyl-carrier-protein + [FA0706] 14:0-acp [Tetradecanoyl-(acyl-carrier-protein)] -> CO2, carbon dioxide + holo-[acyl-carrier-protein] + [FA0706] 16:1;O-acp [3-Oxohexadecanoyl-(acyl-carrier-protein)] | chloroplast | 2.3.1.41 | LOC125191917 or LOC125215511 or LOC125215559 or LOC125216292 or LOC125216751 or lcl_NC_062967.1_prot_XP_047974474.1_3489 or lcl_NC_062969.1_prot_XP_047938515.1_652 or lcl_NC_062970.1_prot_XP_047945308.1_6094 or lcl_NC_062970.1_prot_XP_047945311.1_4649 | 21081696
3-oxoacyl-(acyl-carrier-protein) reductase | NADPH + H+, proton + [FA0706] 16:1;O-acp [3-Oxohexadecanoyl-(acyl-carrier-protein)] -> NADP+ + [FA0706] 16:0;O-acp [(3R)-3-Hydroxypalmitoyl-(acyl-carrier-protein)] | chloroplast | 1.1.1.100 | LOC125194286 or LOC125204184 or LOC125205729 or LOC125208874 | -
3-hydroxyacyl-(acyl-carrier-protein) dehydratase | [FA0706] 16:0;O-acp [(3R)-3-Hydroxypalmitoyl-(acyl-carrier-protein)] -> H2O, water + [FA0706] 16:1(2E)-acp [trans-Hexadec-2-enoyl-(acyl-carrier-protein)] | chloroplast | 4.2.1.59 | LOC125211668 or LOC125219044 or lcl_NC_062967.1_prot_XP_047967519.1_1956 or lcl_NC_062968.1_prot_XP_047976856.1_6622 or lcl_NC_062968.1_prot_XP_047981416.1_223 or lcl_NC_062968.1_prot_XP_047981418.1_222 | 19101548
acyl-ACP Thioesterase | H2O, water + [FA0706] 18:1(9Z)-acp [Oleoyl-(acyl-carrier-protein)] -> H+, proton + holo-[acyl-carrier-protein] + [FA0101] FA 18:1(9Z) | chloroplast | 3.1.2.14 | lcl_NC_062965.1_prot_XP_047954250.1_5335 | 12061798
enoyl-(acyl carrier protein) reductase | NADH + H+, proton + [FA0706] 16:1(2E)-acp [trans-Hexadec-2-enoyl-(acyl-carrier-protein)] -> NAD+ + [FA0706] 16:0-acp [Hexadecanoyl-[acyl-carrier-protein]] | chloroplast | 1.3.1.9 | LOC125187061 or LOC125210931 or LOC125220956 | -
ketoacyl-(ACP) synthase II | H+, proton + Malonyl-acyl-carrier-protein + [FA0706] 16:0-acp [Hexadecanoyl-[acyl-carrier-protein]] -> CO2, carbon dioxide + holo-[acyl-carrier-protein] + [FA0706] 18:1;O-acp [3-Oxostearoyl-(acyl-carrier-protein)] | chloroplast | 2.3.1.179 | LOC125212354 or lcl_NC_062967.1_prot_XP_047972902.1_4094 or lcl_NC_062967.1_prot_XP_047973923.1_7875 or lcl_NC_062967.1_prot_XP_047973924.1_7876 or lcl_NC_062967.1_prot_XP_047973925.1_7877 or lcl_NC_062970.1_prot_XP_047951502.1_376 | -
3-oxoacyl-(acyl-carrier-protein) reductase | NADPH + H+, proton + [FA0706] 18:1;O-acp [3-Oxostearoyl-(acyl-carrier-protein)] -> NADP+ + [FA0706] 18:0;O-acp [(R)-3-Hydroxyoctadecanoyl-(acyl-carrier-protein)] | chloroplast | 1.1.1.100 | LOC125194286 or LOC125204184 or LOC125205729 or LOC125208874 | -
3-hydroxyacyl-(acyl-carrier-protein) dehydratase | [FA0706] 18:0;O-acp [(R)-3-Hydroxyoctadecanoyl-(acyl-carrier-protein)] -> H2O, water + [FA0706] 18:1(2E)-acp [trans-Octadec-2-enoyl-(acyl-carrier-protein)] | chloroplast | 4.2.1.59 | LOC125211668 or LOC125219044 or lcl_NC_062967.1_prot_XP_047967519.1_1956 or lcl_NC_062968.1_prot_XP_047976856.1_6622 or lcl_NC_062968.1_prot_XP_047981416.1_223 or lcl_NC_062968.1_prot_XP_047981418.1_222 | 19101548
hexadecanoyl-[acyl-carrier protein],reduced-ferredoxin:oxygen oxidoreductase (9,10 cis-dehydrogenating) | O2, oxygen + 2 H+, proton + 2 Reduced ferredoxin + [FA0706] 16:0-acp [Hexadecanoyl-[acyl-carrier-protein]] <-> 2 H2O, water + 2 Oxidized ferredoxin + Hexadecenoyl-[acyl-carrier protein] | chloroplast | 1.14.19.2 | LOC125200966 or LOC125201215 or LOC125201496 or LOC125212987 or LOC125214070 or LOC125214082 or LOC125223686 or lcl_NC_062965.1_prot_XP_047954777.1_146 or lcl_NC_062965.1_prot_XP_047955195.1_3145 or lcl_NC_062965.1_prot_XP_047955196.1_3146 or lcl_NC_062965.1_prot_XP_047955488.1_145 or lcl_NC_062967.1_prot_XP_047971758.1_7782 or lcl_NC_062968.1_prot_XP_047982897.1_2732 | -
tetradecanoyl-[acyl-carrier protein] hydrolase | H2O, water + [FA0706] 14:0-acp [Tetradecanoyl-(acyl-carrier-protein)] -> holo-[acyl-carrier-protein] + Tetradecanoic acid | chloroplast | 3.1.2.14 | lcl_NC_062965.1_prot_XP_047954250.1_5335 | -
hexadecenoyl-[acyl-carrier protein] hydrolase | H2O, water + Hexadecenoyl-[acyl-carrier protein] -> holo-[acyl-carrier-protein] + (9Z)-Hexadecenoic acid | chloroplast | 3.1.2.14 | lcl_NC_062965.1_prot_XP_047954250.1_5335 | -
enoyl-(acyl carrier protein) reductase | NADH + H+, proton + [FA0706] 18:1(2E)-acp [trans-Octadec-2-enoyl-(acyl-carrier-protein)] -> NAD+ + [FA0706] 18:0-acp [Stearoyl-(acyl-carrier-protein)] | chloroplast | 1.3.1.9 | LOC125187061 or LOC125210931 or LOC125220956 | -
stearoyl-(acyl-carrier-protein) 9-desaturase | O2, oxygen + 2 H+, proton + 2 Reduced ferredoxin + [FA0706] 18:0-acp [Stearoyl-(acyl-carrier-protein)] -> 2 H2O, water + 2 Oxidized ferredoxin + [FA0706] 18:1(9Z)-acp [Oleoyl-(acyl-carrier-protein)] | chloroplast | 1.14.19.2 | LOC125200966 or LOC125201215 or LOC125201496 or LOC125212987 or LOC125214070 or LOC125214082 or LOC125223686 or lcl_NC_062965.1_prot_XP_047954777.1_146 or lcl_NC_062965.1_prot_XP_047955195.1_3145 or lcl_NC_062965.1_prot_XP_047955196.1_3146 or lcl_NC_062965.1_prot_XP_047955488.1_145 or lcl_NC_062967.1_prot_XP_047971758.1_7782 or lcl_NC_062968.1_prot_XP_047982897.1_2732 | 17072561
3-oxoacyl-(acyl-carrier-protein) reductase | NADPH + H+, proton + [FA0706] 6:1;O-acp [3-Oxohexanoyl-(acyl-carrier-protein)] -> NADP+ + [FA0706] 6:0;O-acp [(R)-3-Hydroxyhexanoyl-(acyl-carrier-protein)] | chloroplast | 1.1.1.100 | LOC125194286 or LOC125204184 or LOC125205729 or LOC125208874 | -
3-hydroxyacyl-(acyl-carrier-protein) dehydratase | [FA0706] 6:0;O-acp [(R)-3-Hydroxyhexanoyl-(acyl-carrier-protein)] -> H2O, water + [FA0706] 6:1(2E)-acp [trans-Hex-2-enoyl-(acyl-carrier-protein)] | chloroplast | 4.2.1.59 | LOC125211668 or LOC125219044 or lcl_NC_062967.1_prot_XP_047967519.1_1956 or lcl_NC_062968.1_prot_XP_047976856.1_6622 or lcl_NC_062968.1_prot_XP_047981416.1_223 or lcl_NC_062968.1_prot_XP_047981418.1_222 | 19101548
3-oxoacyl-(acyl-carrier-protein) reductase | NADPH + H+, proton + [FA0706] 8:1;O-acp [3-Oxooctanoyl-(acyl-carrier-protein)] -> NADP+ + [FA0706] 8:1;O-acp [(3R)-3-Hydroxyoctanoyl-(acyl-carrier-protein)] | chloroplast | 1.1.1.100 | LOC125194286 or LOC125204184 or LOC125205729 or LOC125208874 | -
3-hydroxyacyl-(acyl-carrier-protein) dehydratase | [FA0706] 8:1;O-acp [(3R)-3-Hydroxyoctanoyl-(acyl-carrier-protein)] -> H2O, water + [FA0706] 8:1(2E)-acp [trans-Oct-2-enoyl-(acyl-carrier-protein)] | chloroplast | 4.2.1.59 | LOC125211668 or LOC125219044 or lcl_NC_062967.1_prot_XP_047967519.1_1956 or lcl_NC_062968.1_prot_XP_047976856.1_6622 or lcl_NC_062968.1_prot_XP_047981416.1_223 or lcl_NC_062968.1_prot_XP_047981418.1_222 | 19101548
3-oxoacyl-(acyl-carrier-protein) reductase | NADPH + H+, proton + [FA0706] 10:1;O-acp [3-Oxodecanoyl-(acyl-carrier-protein)] -> NADP+ + [FA0706] 10:0;O-acp [(R)-3-Hydroxydecanoyl-(acyl-carrier-protein)] | chloroplast | 1.1.1.100 | LOC125194286 or LOC125204184 or LOC125205729 or LOC125208874 | -
3-hydroxyacyl-(acyl-carrier-protein) dehydratase | [FA0706] 10:0;O-acp [(R)-3-Hydroxydecanoyl-(acyl-carrier-protein)] -> H2O, water + [FA0706] 10:1(2E)-acp [10:1(2E)-acp [trans-Dec-2-enoyl-(acyl-carrier-protein)]] | chloroplast | 4.2.1.59 | LOC125211668 or LOC125219044 or lcl_NC_062967.1_prot_XP_047967519.1_1956 or lcl_NC_062968.1_prot_XP_047976856.1_6622 or lcl_NC_062968.1_prot_XP_047981416.1_223 or lcl_NC_062968.1_prot_XP_047981418.1_222 | 19101548
3-oxoacyl-(acyl-carrier-protein) reductase | NADPH + H+, proton + [FA0706] 12:1;O-acp [3-Oxododecanoyl-(acyl-carrier-protein)] -> NADP+ + [FA0706] 12:0;O-acp [(R)-3-Hydroxydodecanoyl-(acyl-carrier-protein)] | chloroplast | 1.1.1.100 | LOC125194286 or LOC125204184 or LOC125205729 or LOC125208874 | -
3-hydroxyacyl-(acyl-carrier-protein) dehydratase | [FA0706] 12:0;O-acp [(R)-3-Hydroxydodecanoyl-(acyl-carrier-protein)] -> H2O, water + [FA0706] 12:1(2E)-acp [trans-Dodec-2-enoyl-(acyl-carrier-protein)] | chloroplast | 4.2.1.59 | LOC125211668 or LOC125219044 or lcl_NC_062967.1_prot_XP_047967519.1_1956 or lcl_NC_062968.1_prot_XP_047976856.1_6622 or lcl_NC_062968.1_prot_XP_047981416.1_223 or lcl_NC_062968.1_prot_XP_047981418.1_222 | 19101548
ketoacyl-(ACP) synthase III | [FA0705] CoA 2:0 [Acetyl coenzyme A] + H+, proton + Malonyl-acyl-carrier-protein -> CoA + CO2, carbon dioxide + [FA0706] 4:0-acp [Acetoacetyl-(acyl-carrier-protein)] | chloroplast | 2.3.1.180 | - | 20547590
acyl-[acyl-carrier-protein]:NAD+ oxidoreductase | NAD+ + Acyl-[acyl-carrier protein] <-> NADH + H+, proton + trans-2,3-Dehydroacyl-[acyl-carrier protein] | chloroplast | 1.3.1.9 | LOC125187061 or LOC125210931 or LOC125220956 | -
long chain fatty acyl-CoA synthetase | Adenosine 5-triphosphate [chloroplast] + CoA [chloroplast] + [FA0101] FA 16:0 [outerChloroplastEnvelopeMembrane] -> Diphosphate, Pyrophosphate [chloroplast] + Adenosine 5-monophosphate [chloroplast] + [FA0705] CoA 16:0 [Palmitoyl-CoA] [outerChloroplastEnvelopeMembrane] | several | 6.2.1.3 | LOC125196167 | -
long chain fatty acyl-CoA synthetase | Adenosine 5-triphosphate [chloroplast] + CoA [chloroplast] + [FA0101] FA 18:0 [outerChloroplastEnvelopeMembrane] -> Diphosphate, Pyrophosphate [chloroplast] + Adenosine 5-monophosphate [chloroplast] + [FA0705] CoA 18:0 [Stearoyl-CoA] [outerChloroplastEnvelopeMembrane] | several | 6.2.1.3 | LOC125196167 | -
long chain fatty acyl-CoA synthetase | Adenosine 5-triphosphate [chloroplast] + CoA [chloroplast] + [FA0101] FA 18:1(9Z) [outerChloroplastEnvelopeMembrane] -> Diphosphate, Pyrophosphate [chloroplast] + Adenosine 5-monophosphate [chloroplast] + [FA0705] CoA 18:1(9Z) [Oleoyl-CoA] [outerChloroplastEnvelopeMembrane] | several | 6.2.1.3 | LOC125196167 | -
long chain fatty acyl-CoA synthetase | Adenosine 5-triphosphate [chloroplast] + CoA [chloroplast] + [FA0101] FA 16:1(7Z) [chloroplastMembrane] -> Diphosphate, Pyrophosphate [chloroplast] + Adenosine 5-monophosphate [chloroplast] + [FA0705] CoA 16:1(7Z) [cis-hexadec-7-enoyl-CoA] [chloroplastMembrane] | several | 6.2.1.3 | LOC125196167 | -
long chain fatty acyl-CoA synthetase | Adenosine 5-triphosphate [chloroplast] + CoA [chloroplast] + [FA0101] FA 16:2(7Z,10Z) [chloroplastMembrane] -> Diphosphate, Pyrophosphate [chloroplast] + Adenosine 5-monophosphate [chloroplast] + [FA0705] CoA 16:2(7Z,10Z) [(7Z,10Z)-Hexadecadienoyl-CoA] [chloroplastMembrane] | several | 6.2.1.3 | LOC125196167 | -
long chain fatty acyl-CoA synthetase | Adenosine 5-triphosphate [chloroplast] + CoA [chloroplast] + [FA0101] FA 16:3(7Z,10Z,13Z) [chloroplastMembrane] -> Diphosphate, Pyrophosphate [chloroplast] + Adenosine 5-monophosphate [chloroplast] + [FA0705] CoA 16:3(7Z,10Z,13Z) [(7Z,10Z,13Z)-Hexadecatrienoyl-CoA] [chloroplastMembrane] | several | 6.2.1.3 | LOC125196167 | -
long chain fatty acyl-CoA synthetase | Adenosine 5-triphosphate [chloroplast] + CoA [chloroplast] + [FA0101] FA 18:2(9Z,12Z) [chloroplastMembrane] -> Diphosphate, Pyrophosphate [chloroplast] + Adenosine 5-monophosphate [chloroplast] + [FA0705] CoA 18:2(9Z,12Z) [Linoleoyl-CoA] [chloroplastMembrane] | several | 6.2.1.3 | LOC125196167 | -
long chain fatty acyl-CoA synthetase | Adenosine 5-triphosphate [chloroplast] + CoA [chloroplast] + [FA0101] FA 18:3(9Z,12Z,15Z) [chloroplastMembrane] -> Diphosphate, Pyrophosphate [chloroplast] + Adenosine 5-monophosphate [chloroplast] + [FA0705] CoA 18:3(9Z,12Z,15Z) [Linolenoyl-CoA] [chloroplastMembrane] | several | 6.2.1.3 | LOC125196167 | -
(3R)-3-hydroxyacyl-[acyl-carrier-protein]:NADP+ oxidoreductase | NADP+ + (3R)-3-Hydroxyacyl-[acyl-carrier protein] -> NADPH + H+, proton + 3-Oxoacyl-[acyl-carrier protein] | chloroplast | 1.1.1.100 | LOC125194286 or LOC125204184 or LOC125205729 or LOC125208874 | -

Subsystem: fatty acid synthesis